Propanoate metabolism in Geobacter uraniireducens (strain Rf4)
Subsystem of Path2Models BMID000000140962, a genome-scale metabolic model of Geobacter uraniireducens (strain Rf4). It holds 18 reactions and 40 genes.
The model assigns no subsystems; reactions are grouped by the KEGG pathway of their KEGG reaction, so a group may be only a fragment of its pathway. Arrows are two-way because the pipeline did not curate directions.

- CoA + acetoacetyl-CoA(4-) ⇌ 2 acetyl-CoA(4-) in the intracellular. Acetyl-CoA:acetyl-CoA C-acetyltransferase (EC 2.3.1.16, 2.3.1.9), encoded by Gura_3043.
- H(+) + malonyl-CoA(5-) + ADP + phosphate ⇌ acetyl-CoA(4-) + ATP + bicarbonate in the intracellular. Acetyl-CoA:carbon-dioxide ligase (ADP-forming) (EC 6.4.1.2), encoded by Gura_1825 or Gura_1826 or Gura_2506 or Gura_3279.
- 3-oxopropanoate + L-glutamate ⇌ beta-alanine zwitterion + 2-oxoglutarate in the intracellular. beta-alanine:2-oxoglutarate aminotransferase (EC 2.6.1.19, 2.6.1.55), encoded by Gura_0119 or Gura_1957 or MetaCyc_GI6A_120_MONOMER or MetaCyc_GI6A_1981_MONOMER.
- 3-oxopropanoate + L-alanine zwitterion ⇌ beta-alanine zwitterion + pyruvate in the intracellular. L-Alanine:3-oxopropanoate aminotransferase (EC 2.6.1.18), encoded by Gura_0119 or Gura_1957.
- pyruvate + succinate(2-) ⇌ (2S,3R)-3-hydroxybutane-1,2,3-tricarboxylate in the intracellular. (2S,3R)-3-hydroxybutane-1,2,3-tricarboxylate pyruvate-lyase (succinate-forming) (EC 4.1.3.30), encoded by Gura_0071 or MetaCyc_GI6A_72_MONOMER.
- (2S,3R)-3-hydroxybutane-1,2,3-tricarboxylate ⇌ (Z)-but-2-ene-1,2,3-tricarboxylate + H2O in the intracellular. (2S,3R)-3-Hydroxybutane-1,2,3-tricarboxylate hydro-lyase (EC 4.2.1.99), encoded by Gura_1939 or MetaCyc_GI6A_1963_MONOMER.
- (2R,3S)-2-methylcitrate ⇌ (Z)-but-2-ene-1,2,3-tricarboxylate + H2O in the intracellular. 2-Hydroxybutane-1,2,3-tricarboxylate hydro-lyase (EC 4.2.1.79), encoded by Gura_0073.
- H(+) + NADH(2-) + propanal ⇌ propan-1-ol + NAD(+) in the intracellular. Propane-1,3-diol:NAD+ 1-oxidoreductase (EC 1.1.1.1, 1.1.1.202), encoded by Gura_2389 or MetaCyc_GI6A_18_MONOMER or MetaCyc_GI6A_182_MONOMER or MetaCyc_GI6A_2569_MONOMER or MetaCyc_GI6A_3360_MONOMER or MetaCyc_GI6A_4411_MONOMER.
- H(+) + ATP + propionate ⇌ diphosphate(3-) + propanoyl-AMP(1-) in the intracellular. ATP:propanoate adenylyltransferase (EC 2.8.3.1, 6.2.1.1, 6.2.1.17), encoded by Gura_1608.
- H(+) + AMP + propionyl-CoA(4-) ⇌ CoA + propanoyl-AMP(1-) in the intracellular. Propionyladenylate:CoA propionyltransferase (EC 6.2.1.1, 6.2.1.17), encoded by Gura_1608.
- ATP + propionate ⇌ propanoyl phosphate + ADP in the intracellular. ATP:propanoate phosphotransferase (EC 2.7.2.1, 2.7.2.15), encoded by Gura_2656 or Gura_3396.
- CoA + propanoyl phosphate ⇌ propionyl-CoA(4-) + phosphate in the intracellular. propanoyl-CoA:phosphate propanoyltransferase (EC 2.3.1.8, 2.3.1.n10), encoded by Gura_3395.
- H(+) + (S)-methylmalonyl-CoA(5-) ⇌ CO(2) + propionyl-CoA(4-) in the intracellular. (S)-methylmalonyl-CoA carboxy-lyase (propanoyl-CoA-forming) (EC 4.1.1.41), encoded by Gura_3534.
- H2O + oxaloacetate + propionyl-CoA(4-) ⇌ H(+) + (2R,3S)-2-methylcitrate + CoA in the intracellular. propanoyl-CoA:oxaloacetate C-propanoyltransferase (thioester-hydrolysing, 1-carboxyethyl-forming) (EC 2.3.3.5, 4.1.3.31), encoded by Gura_0072.
- ADP + phosphate + succinyl-CoA(5-) ⇌ CoA + succinate(2-) + ATP in the intracellular. Succinate:CoA ligase (ADP-forming) (EC 6.2.1.4, 6.2.1.5), encoded by Gura_0155 or Gura_0156 or Gura_3485 or Gura_3486 or Gura_3998 or Gura_3999 or Gura_4348 or Gura_4349.
- H(+) + CoA + succinate(2-) + GTP ⇌ GDP(2-) + phosphate + succinyl-CoA(5-) in the intracellular. Succinate:CoA ligase (GDP-forming) (EC 6.2.1.4), encoded by Gura_0155 or Gura_0156 or Gura_3485 or Gura_3486 or Gura_3998 or Gura_3999 or Gura_4348 or Gura_4349.
- succinyl-CoA(5-) ⇌ (R)-methylmalonyl-CoA(5-) in the intracellular. (R)-Methylmalonyl-CoA CoA-carbonylmutase (EC 5.4.99.2), encoded by Gura_0654 or Gura_1342 or Gura_2026 or Gura_3481 or Gura_3482.
- (R)-methylmalonyl-CoA(5-) ⇌ (S)-methylmalonyl-CoA(5-) in the intracellular. Methylmalonyl-CoA epimerase (EC 5.1.99.1), encoded by Gura_0655.